ArabidopsisCoreModel (emilpaulitz/PCM): Exchange and demand reactions
Organism: Arabidopsis thaliana
5 reactions.

Boundary reactions, cytosol, both ways: H+.
Boundary reactions, chloroplast, both ways: H+.
Boundary reactions, mitochondrion, both ways: H+.
Boundary reactions, peroxisome, both ways: H+.
Boundary reactions, chloroplast, enters the system: Starch, X+2 glucose units.